SRR9222117.asm1 (Gibbons-Lab/2021_microbiome_course_data): Cell Wall/Membrane/Envelope Metabolism
Organism: an organism or community that the file does not name
3 reactions and 3 genes.
The model file names no subsystems; reactions are grouped by the subsystem or pathway that their identifiers have in BiGG, VMH, KEGG or MetaCyc, so a group may be only a fragment of its pathway.

1. UDP-N-acetylglucosamine diphosphorylase (UAGDP_1)
   N-Acetyl-D-glucosamine 1-phosphate + UTP + H+ => Diphosphate + UDP-N-acetyl-D-glucosamine  (cytosol)
   Genes: k141_155_18

2. UDP-N-acetylglucosamine 1-carboxyvinyltransferase (UAGCVT_1)
   Phosphoenolpyruvate + UDP-N-acetyl-D-glucosamine => Phosphate + UDP-N-acetyl-3-O-(1-carboxyvinyl)-D-glucosamine  (cytosol)
   Genes: k141_178_60

3. UDP-N-acetylglucosamine-N-acetylmuramyl-(pentapeptide)pyrophosphoryl-undecaprenol N-acetylglucosamine transferase (UAGPT2_1)
   Undecaprenyl-diphospho-N-acetylmuramoyl-L-alanyl-gamma-D-glutamyl-L-lysyl-D-alanyl-D-alanine + UDP-N-acetyl-D-glucosamine <=> Undecaprenyl-diphospho-N-acetylmuramoyl-(N-acetylglucosamine)-L-alanyl-gamma-D-glutamyl-L-lysyl-D-alanyl-D-alanine + UDP + H+  (cytosol)
   Genes: k141_19_5

Genes: k141_178_60, k141_155_18, k141_19_5